One subsystem of AGORA 1.03 Lactobacillus vaginalis ATCC 49540, a genome-scale metabolic model of Lactobacillus vaginalis ATCC 49540: 8 reactions and 4 genes.

- Acetyl-CoA + Butanoyl-CoA <=> 3-Oxohexanoyl-CoA + CoA in the cytosol. acetyl-CoA C-acyltransferase (butanoyl-CoA) (r) (EC 2.3.1.16, 2.3.1.9), encoded by g.2018.peg.1682 or g.2018.peg.1682.
- Acetyl-CoA + Hexanoyl-CoA (n-C6:0CoA) <=> 3-Oxooctanoyl-CoA + CoA in the cytosol. acetyl-CoA C-acyltransferase (hexanoyl-CoA) (r) (EC 2.3.1.9), encoded by g.2018.peg.1682.
- Acetyl-CoA + Octanoyl-CoA (n-C8:0CoA) <=> 3-Oxodecanoyl-CoA + CoA in the cytosol. acetyl-CoA C-acyltransferase (octanoyl-CoA) (r) (EC 2.3.1.16, 2.3.1.9), encoded by g.2018.peg.1682.
- Acetyl-CoA + Decanoyl-CoA (n-C10:0CoA) <=> 3-Oxododecanoyl-CoA + CoA in the cytosol. acetyl-CoA C-acyltransferase (decanoyl-CoA) (r) (EC 2.3.1.9), encoded by g.2018.peg.1682.
- Acetyl-CoA + Dodecanoyl-CoA (n-C12:0CoA) <=> 3-Oxotetradecanoyl-CoA + CoA in the cytosol. acetyl-CoA C-acyltransferase (dodecanoyl-CoA) (r) (EC 2.3.1.16, 2.3.1.9), encoded by g.2018.peg.1682.
- Acetyl-CoA + Tetradecanoyl-CoA (n-C14:0CoA) <=> 3-oxopalmitoyl-CoA(4-) + CoA in the cytosol. acetyl-CoA C-acyltransferase (tetradecanoyl-CoA) (r) (EC 2.3.1.155, 2.3.1.16, 2.3.1.9), encoded by g.2018.peg.1682.
- acyl carrier protein + Acetyl-CoA <=> Acetyl-ACP + CoA in the cytosol. Acetyl Coenzyme A Acp Transacylase (EC 2.3.1.-, 2.3.1.179, 2.3.1.180), encoded by g.2018.peg.1015 and g.2018.peg.1263.
- acyl carrier protein + Malonyl-CoA <=> CoA + Malonyl-[acyl-carrier protein] in the cytosol. Malonyl Coenzyme A-Acp Transacylase (EC 2.3.1.-, 2.3.1.0, 2.3.1.39), encoded by g.2018.peg.1234.

Genes: g.2018.peg.1682, g.2018.peg.1015, g.2018.peg.1263, g.2018.peg.1234

Subsystem: Fatty acid oxidation